One subsystem of AGORA2 Bacteroides sp 3 1 33FAA, a genome-scale metabolic model of Bacteroides sp 3 1 33FAA, version 2.01: 3 reactions.

1. Glycochenodeoxycholate hydrolysis by bile salt hydrolase (EC 3.5.1.24), periplasmatic
   glycochenodeoxycholate + H2O => chenodeoxycholate + Glycine + H+  (periplasm)

2. Taurochenodeoxycholate hydrolysis by bile salt hydrolase (EC 3.5.1.24, EC 3.5.1.74), periplasmatic
   H2O + taurochenodeoxycholate => chenodeoxycholate + H+ + Taurine  (periplasm)

3. Taurocholate hydrolysis by bile salt hydrolase (EC 3.5.1.24), periplasmatic
   H2O + taurocholate => Cholate + H+ + Taurine  (periplasm)

Subsystem: Bile acid metabolism